Pathway: Oxidative phosphorylation - Chitinophaga sp. 180180018-2
KEGG pathway chii00190
Organism: Chitinophaga sp. 180180018-2 (Prokaryotes > Bacteria > Bacteroidota > Chitinophaga)
The steps and any description are KEGG's general ones. This genome's genes are matched to them by orthology.
Only part of this genome's gene assignments is listed here.
Class: Metabolism > Energy metabolism

Reactions:
* Ubiquinone + NADH + H+ => Ubiquinol + NAD+. Ubiquinone + NADH + H+ + 4 H+ <=> Ubiquinol + NAD+ + 4 H+ (R11945, EC 7.1.1.2). Catalysed by NADH-quinone oxidoreductase subunit E: UNH65_00955; NADH-quinone oxidoreductase subunit F: nuoF (UNH65_00965), nuoF (UNH65_08730); NADH-quinone oxidoreductase subunit H: nuoH (UNH65_00975), nuoH (UNH65_08740); NADH-quinone oxidoreductase subunit K: nuoK (UNH65_00990), nuoK (UNH65_08755); NADH-quinone oxidoreductase subunit M: UNH65_08765.

Other genes on the map:
* cydB (UNH65_32135): cytochrome bd ubiquinol oxidase subunit II [K00426; EC 7.1.1.7]
* atpE (UNH65_27480): F-type H+-transporting ATPase subunit c [K02110]
* atpA (UNH65_27465): F-type H+/Na+-transporting ATPase subunit alpha [K02111; EC 7.1.2.2, 7.2.2.1]
* atpD (UNH65_00780): F-type H+/Na+-transporting ATPase subunit beta [K02112; EC 7.1.2.2, 7.2.2.1]
* atpC (UNH65_00785): F-type H+-transporting ATPase subunit epsilon [K02114]
* atpG (UNH65_00390): F-type H+-transporting ATPase subunit gamma [K02115]
* UNH65_31275: hypothetical protein [K02274; EC 7.1.1.9]

Modules complete in this genome:
* NADH:quinone oxidoreductase, prokaryotes (M00144)
* Cytochrome c oxidase, prokaryotes (M00155)
* F-type ATPase, prokaryotes and chloroplasts (M00157)
